One subsystem of bin40.mdl (vicru93/Community-scale-metabolic-modelling-in-AD), a genome-scale metabolic model of an organism or community that the file does not name: 7 reactions and 21 genes.
The model file names no subsystems; reactions are grouped by the subsystem or pathway that their identifiers have in BiGG, VMH, KEGG or MetaCyc, so a group may be only a fragment of its pathway.

1. Pyruvate:carbon-dioxide ligase (ADP-forming), EC 6.4.1.1
   ATP + Pyruvate + H2CO3 <=> ADP + Phosphate + Oxaloacetate + H+  (cytosol)
   Genes: bin40.fa_assembly.RAST.CDS.80 and bin40.fa_assembly.RAST.CDS.80_mRNA and bin40.fa_assembly.RAST.CDS.73_mRNA and bin40.fa_assembly.RAST.CDS.73
   Rhea 20845, 20847; KEGG R00344; MetaNetX MNXR102391

2. acetyl-CoA:oxaloacetate C-acetyltransferase (thioester-hydrolysing), EC 2.3.3.3, 2.3.3.1, 4.1.3.7, 2.3.3.16
   H2O + Acetyl-CoA + Oxaloacetate => CoA + H+ + Citrate  (cytosol)
   Genes: bin40.fa_assembly.RAST.CDS.333_mRNA and bin40.fa_assembly.RAST.CDS.333
   Rhea 16848, 16846; KEGG R00351; MetaNetX MNXR96920

3. citrate hydro-lyase (cis-aconitate-forming), EC 4.2.1.3, 4.2.1.4
   Citrate <=> H2O + cis-Aconitate  (cytosol)
   Genes: bin40.fa_assembly.RAST.CDS.1557 and bin40.fa_assembly.RAST.CDS.1557_mRNA
   Rhea 10231; KEGG R01325; MetaNetX MNXR95386

4. isocitrate hydro-lyase (cis-aconitate-forming), EC 4.2.1.3
   Isocitrate <=> H2O + cis-Aconitate  (cytosol)
   Genes: bin40.fa_assembly.RAST.CDS.1557 and bin40.fa_assembly.RAST.CDS.1557_mRNA
   Rhea 22147; KEGG R01900; MetaNetX MNXR95387

5. Succinate:CoA ligase (ADP-forming), EC 6.2.1.5
   ATP + CoA + Succinate <=> ADP + Phosphate + Succinyl-CoA  (cytosol)
   Genes: bin40.fa_assembly.RAST.CDS.71 and bin40.fa_assembly.RAST.CDS.71_mRNA and bin40.fa_assembly.RAST.CDS.70 and bin40.fa_assembly.RAST.CDS.70_mRNA
   Rhea 17664; KEGG R00405; MetaNetX MNXR104635

6. (S)-malate hydro-lyase (fumarate-forming), EC 4.2.1.2
   L-Malate <=> H2O + Fumarate  (cytosol)
   Genes: bin40.fa_assembly.RAST.CDS.64_mRNA and bin40.fa_assembly.RAST.CDS.64
   Rhea 12463; KEGG R01082; MetaNetX MNXR99705

7. 2-oxoglutarate:ferredoxin oxidoreductase (decarboxylating), EC 1.2.7.3
   CoA + 2-Oxoglutarate + 2 Oxidizedferredoxin => CO2 + H+ + Succinyl-CoA + 2 Reducedferredoxin  (cytosol)
   Genes: bin40.fa_assembly.RAST.CDS.705 and bin40.fa_assembly.RAST.CDS.706 and bin40.fa_assembly.RAST.CDS.278 and bin40.fa_assembly.RAST.CDS.277 and bin40.fa_assembly.RAST.CDS.708 and bin40.fa_assembly.RAST.CDS.707 and bin40.fa_assembly.RAST.CDS.280
   KEGG R01197; MetaNetX MNXR106859

Genes: bin40.fa_assembly.RAST.CDS.80, bin40.fa_assembly.RAST.CDS.80_mRNA, bin40.fa_assembly.RAST.CDS.73_mRNA, bin40.fa_assembly.RAST.CDS.73, bin40.fa_assembly.RAST.CDS.71, bin40.fa_assembly.RAST.CDS.71_mRNA, bin40.fa_assembly.RAST.CDS.70, bin40.fa_assembly.RAST.CDS.70_mRNA, bin40.fa_assembly.RAST.CDS.64_mRNA, bin40.fa_assembly.RAST.CDS.64, bin40.fa_assembly.RAST.CDS.1557, bin40.fa_assembly.RAST.CDS.1557_mRNA, bin40.fa_assembly.RAST.CDS.333_mRNA, bin40.fa_assembly.RAST.CDS.333, bin40.fa_assembly.RAST.CDS.705, bin40.fa_assembly.RAST.CDS.706, bin40.fa_assembly.RAST.CDS.278, bin40.fa_assembly.RAST.CDS.277, bin40.fa_assembly.RAST.CDS.708, bin40.fa_assembly.RAST.CDS.707, bin40.fa_assembly.RAST.CDS.280

Subsystem: Citrate cycle (TCA cycle)